SRR9205961.asm1 (Gibbons-Lab/2021_microbiome_course_data): Purine metabolism (De novo)
Organism: an organism or community that the file does not name
3 reactions and 4 genes.
The model file names no subsystems; reactions are grouped by the subsystem or pathway that their identifiers have in BiGG, VMH, KEGG or MetaCyc, so a group may be only a fragment of its pathway.

1. Phosphoribosylamine---glycine ligase (PPRGL), EC 6.3.4.13
   ATP + Glycine + 5-Phospho-beta-D-ribosylamine ⇌ ADP + N1-(5-Phospho-D-ribosyl)glycinamide + H+ + Phosphate  (cytosol)
   Genes: k141_1_14

2. Phosphoribosylformylglycinamidine cyclo-ligase (PRFGCL), EC 6.3.3.1
   ATP + 2-(Formamido)-N1-(5-phospho-D-ribosyl)acetamidine → ADP + 5-amino-1-(5-phospho-D-ribosyl)imidazole + Phosphate + H+  (cytosol)
   Genes: k141_1_17

3. Phosphoribosylaminoimidazole carboxylase  ATP dependent (AIRC1)
   5-amino-1-(5-phospho-D-ribosyl)imidazole + ATP + CO2 + H2O → 5-amino-1-(5-phospho-D-ribosyl)imidazole-4-carboxylate + ADP + 2 H+ + Phosphate  (cytosol)
   Genes: k141_1_21 and k141_1_22

Genes: k141_1_21, k141_1_22, k141_1_14, k141_1_17